Terpenoid backbone biosynthesis in Eggerthella sp. 51 9 & CAG:209 (metagenomic species pangenome msp_0800)
Subsystem of Gut microbiome atlas model msp_0800, a genome-scale metabolic model of Eggerthella sp. 51 9 & CAG:209 (metagenomic species pangenome msp_0800). It holds 16 reactions.
The model file names no subsystems; reactions are grouped by the subsystem or pathway that their identifiers have in BiGG, VMH, KEGG or MetaCyc, so a group may be only a fragment of its pathway.

reaction | equation | compartment | EC | gene rule | PMID
(R)-Mevalonate:NADP+ oxidoreductase (CoA acylating) | 2 NADP + CoA + Mevalonic acid ⇌ 2 NADPH + 2 H+ + HMG-CoA | cytosol | 1.1.1.34 | - | -
ATP:(R)-5-phosphomevalonate phosphotransferase | ATP + 5-phosphomevalonate ⇌ ADP + 5-diphosphomevalonate | cytosol | 2.7.4.2 | - | -
ATP:(R)-5-diphosphomevalonate carboxy-lyase (dehydrating) | ATP + 5-diphosphomevalonate → ADP + Phosphate + CO2 + Isopentenyldiphosphate | cytosol | 4.1.1.33 | - | -
Isopentenyl-diphosphate delta3-delta2-isomerase | Isopentenyldiphosphate ⇌ DMAPP | cytosol | 5.3.3.2 | - | -
Dimethylallyl-diphosphate:isopentenyl-diphosphate | Isopentenyldiphosphate + DMAPP → PPi + Geranyldiphosphate | cytosol | 2.5.1.1, 2.5.1.10, 2.5.1.29 | - | -
Geranyl-diphosphate:isopentenyl-diphosphate geranyltrans-transferase | Isopentenyldiphosphate + Geranyldiphosphate → PPi + Farnesyldiphosphate | cytosol | 2.5.1.1, 2.5.1.10, 2.5.1.29 | - | -
trans,trans-Farnesyl-diphosphate:isopentenyl-diphosphate | Isopentenyldiphosphate + Farnesyldiphosphate → PPi + Geranylgeranyl diphosphate | cytosol | 2.5.1.29 | - | -
decaprenyl synthase | 7 Isopentenyldiphosphate + Farnesyldiphosphate → 7 PPi + all trans Decaprenyl diphosphate | cytosol | 2.5.1.91 | - | -
di-trans,poly-cis-Decaprenyl-diphosphate:isopentenyl-diphosphate | 7 Isopentenyldiphosphate + trans,trans,cis-Geranylgeranyl diphosphate → 7 PPi + Bactoprenyl diphosphate | cytosol | 2.5.1.31 | - | -
CTP: 2-C-Methyl-D-erythritol 4-phosphate cytidylyltransferase | CTP + 2-C-methyl-D-erythritol4-phosphate ⇌ PPi + 4--cytidine5-diphospho-2-C-methyl-D-erythritol | cytosol | 2.7.7.60 | - | -
ATP: 4-(Cytidine 5'-diphospho)-2-C-methyl-D-erythritol | ATP + 4--cytidine5-diphospho-2-C-methyl-D-erythritol ⇌ ADP + 2-phospho-4--cytidine5-diphospho-2-C-methyl-D-erythritol | cytosol | 2.7.1.148 | - | -
2-Phospho-4-(cytidine 5'-diphospho)-2-C-methyl-D-erythritol | CMP + 2-C-methyl-D-erythritol2-4-cyclodiphosphate → 2-phospho-4--cytidine5-diphospho-2-C-methyl-D-erythritol | cytosol | 4.6.1.12 | - | -
1-Deoxy-D-xylulose-5-phosphate isomeroreductase | NADP + 2-C-methyl-D-erythritol4-phosphate ⇌ NADPH + H+ + 1-deoxy-D-xylulose5-phosphate | cytosol | 1.1.1.267 | - | -
(E)-4-hydroxy-3-methylbut-2-en-1-yl-diphosphate:oxidized ferredoxinoxidoreductase (hydrating) | 2-C-methyl-D-erythritol2-4-cyclodiphosphate + 2 Reducedferredoxin ⇌ H2O + 1-Hydroxy-2-methyl-2-butenyl 4-diphosphate + 2 Oxidizedferredoxin | cytosol | 1.17.7.1 | - | -
isopentenyl-diphosphate:NAD(P)+ oxidoreductase | NADPH + H+ + 1-Hydroxy-2-methyl-2-butenyl 4-diphosphate → H2O + NADP + Isopentenyldiphosphate | cytosol | 1.17.1.2 | - | -
1-hydroxy-2-methyl-2-(E)-butenyl 4-diphosphate reductase (dmpp) | NADH + H+ + 1-Hydroxy-2-methyl-2-butenyl 4-diphosphate → H2O + NAD + DMAPP | cytosol | 1.17.1.2 | - | -